Leptolyngbya_sp.O-77 (paromita98/RECONSTRUCTION-OF-GENOME-SCALE-METABOLIC-MODEL): seleno-amino acid biosynthesis (plants)
Organism: an organism or community that the file does not name
9 reactions and 3 genes.

1. acetyl-CoA:L-serine O-acetyltransferase (rxn00423_c0), EC 2.3.1.30
   Acetyl-CoA + L-Serine -> CoA + O-Acetyl-L-serine  (cytosol)
   Genes: NZ_AP017367_1_2873318_2872671 or NZ_AP017367_1_5257556_5258188
   KEGG R00586; MetaNetX MNXR104275

2. O3-acetyl-L-serine:hydrogen-sulfide 2-amino-2-carboxyethyltransferase (rxn00649_c0), EC 2.5.1.47
   O-Acetyl-L-serine + H2S -> Acetate + L-Cysteine  (cytosol)
   Genes: NZ_AP017367_1_1041820_1042749
   KEGG R00897; MetaNetX MNXR97007

3. O3-Acetyl-L-serine acetate-lyase (adding hydrogen sulfide) (rxn02246_c0), EC 2.5.1.47
   O-Acetyl-L-serine + H2S2O3 <-> H+ + Acetate + S-sulfocysteine  (cytosol)
   Genes: NZ_AP017367_1_1041820_1042749
   KEGG R03132; MetaNetX MNXR95415

4. cysteine synthase (Selenide) (rxn09886_c0), EC 2.5.1.47
   O-Acetyl-L-serine + Selenide <-> H+ + Acetate + L-Selenocysteine  (cytosol)
   Genes: NZ_AP017367_1_1041820_1042749
   KEGG R03601; MetaNetX MNXR95414

5. L-Cysteine hydrogen-sulfide-lyase (deaminating; pyruvate-forming) (rxn00566_c0), EC 4.4.1.1, 4.4.1.28
   H2O + L-Cysteine -> H+ + Pyruvate + NH3 + H2S  (cytosol)
   Genes: NZ_AP017367_1_1041820_1042749
   KEGG R00782; MetaNetX MNXR96994

6. O3-Acetyl-L-serine acetate-lyase (adding hydrogen sulfide) (rxn02571_c0), EC 2.5.1.47
   O-Acetyl-L-serine + Selenide -> H+ + Acetate + Selenocysteine  (cytosol)
   Genes: NZ_AP017367_1_1041820_1042749
   KEGG R03601; MetaNetX MNXR95414

7. O3-acetyl-L-serine:thiosulfate 2-amino-2-carboxyethyltransferase (reducing, L-cysteine-forming) (rxn05733_c0), EC 2.5.1.47
   O-Acetyl-L-serine + H2S2O3 + trdrd -> H+ + Acetate + Sulfite + L-Cysteine + trdox  (cytosol)
   Genes: NZ_AP017367_1_1041820_1042749
   KEGG R04859; MetaNetX MNXR95636

8. 5-Methyltetrahydropteroyltri-L-glutamate:L-homocysteine S-methyltransferase (rxn03052_c0), EC 2.1.1.14
   Homocysteine + 5-Methyltetrahydropteroyltri-L-glutamate -> L-Methionine + Tetrahydropteroyltri-L-glutamate  (cytosol)
   KEGG R04405; MetaNetX MNXR101555

9. 5-methyltetrahydropteroyltri-L-glutamate:L-selenohomocysteine Se-methyltransferase (rxn16206_c0), EC 2.1.1.14
   5-Methyltetrahydropteroyltri-L-glutamate + Selenohomocysteine <-> Tetrahydropteroyltri-L-glutamate + Selenomethionine  (cytosol)